De Novo Triacylglycerol Biosynthesis TG(24:0/20:3(8Z,11Z,14Z)/20:3(8Z,11Z,14Z)) (SMP0037031, PW037933)

Organism: Homo sapiens
Category: Metabolite Pathway / Metabolic

Description
A triglyceride (TG, triacylglycerol, TAG, or triacylglyceride) is an ester derived from glycerol and three fatty acids. Triglycerides are the main constituents of body fat in humans and other animals, as well as vegetable fat. They are also present in the blood to enable the bidirectional transference of adipose fat and blood glucose from the liver, and are a major component of human skin oils. (Wikipedia) De novo biosynthesis of triglycerides is also known as the phosphatidic acid pathway, and it is mainly associated with the liver and adipose tissue. All membrane-localized enzymes are coloured dark green in the image. First, dihydroxyacetone phosphate (or glycerone phosphate) from glycolysis is used by the cytosolic enzyme glycerol-3-phosphate dehydrogenase [NAD(+)] to synthesize sn-glycerol 3-phosphate. Second, the mitochondrial outer membrane enzyme glycerol-3-phosphate acyltransferase esterifies an acyl-group to the sn-1 position of sn-glycerol 3-phosphate to form 1-acyl-sn-glycerol 3-phosphate (lysophosphatidic acid or LPA). The next three steps are localized to the endoplasmic reticulum membrane. The enzyme 1-acyl-sn-glycerol-3-phosphate acyltransferase converts LPA into phosphatidic acid (1,2-diacyl-sn-glycerol 3-phosphate) by esterifying an acyl-group to the sn-2 position of the glycerol backbone. Next, magnesium-dependent phosphatidate phosphatase catalyzes the conversion of phosphatidic acid into diacylglycerol. Last, the enzyme diacylglycerol O-acyltransferase synthesizes triacylglycerol from diacylglycerol and a fatty acyl-CoA.

Reactions and transport
1. NADH + Dihydroxyacetone phosphate + Hydrogen Ion => NAD + Glycerol 3-phosphate; enzyme: Glycerol-3-phosphate dehydrogenase [NAD(+)], cytoplasmic (GPD1)
2. Tetracosanoyl-CoA + Glycerol 3-phosphate => Coenzyme A + LPA(24:0/0:0); enzyme: Glycerol-3-phosphate acyltransferase 1, mitochondrial (GPAM)
3. Dihomo-gamma-Linolenoyl-CoA + LPA(24:0/0:0) => Coenzyme A + PA(24:0/20:3(8Z,11Z,14Z)); enzyme: 1-acyl-sn-glycerol-3-phosphate acyltransferase alpha (AGPAT1)
4. Water + PA(24:0/20:3(8Z,11Z,14Z)) => DG(24:0/20:3(8Z,11Z,14Z)/0:0) + Phosphate; enzyme: Phosphatidate phosphatase LPIN1 (LPIN1)
5. Dihomo-gamma-Linolenoyl-CoA + DG(24:0/20:3(8Z,11Z,14Z)/0:0) => Coenzyme A + TG(24:0/20:3(8Z,11Z,14Z)/20:3(8Z,11Z,14Z)); enzyme: Diacylglycerol O-acyltransferase 1 (DGAT1)

Linked pathways
Glycolysis via Dihydroxyacetone phosphate

Proteins
Glycerol-3-phosphate acyltransferase 1, mitochondrial (GPAM, Q9HCL2); Glycerol-3-phosphate dehydrogenase [NAD(+)], cytoplasmic (GPD1, P21695); 1-acyl-sn-glycerol-3-phosphate acyltransferase alpha (AGPAT1, Q99943); Diacylglycerol O-acyltransferase 1 (DGAT1, O75907); Phosphatidate phosphatase LPIN1 (LPIN1, Q14693)

Metabolites
Coenzyme A; DG(24:0/20:3(8Z,11Z,14Z)/0:0); Dihomo-gamma-Linolenoyl-CoA; Dihydroxyacetone phosphate; Glycerol 3-phosphate; Hydrogen Ion; LPA(24:0/0:0); NAD; NADH; PA(24:0/20:3(8Z,11Z,14Z)); Phosphate; TG(24:0/20:3(8Z,11Z,14Z)/20:3(8Z,11Z,14Z)); Tetracosanoyl-CoA; Water

References
PMID 18238778, PMID 21873652, PMID 16214399, PMID 8944226, PMID 24549054, PMID 7772607, PMID 14702039, PMID 17974005